Ether lipid metabolism in Francisella tularensis subsp. holarctica
Subsystem of 119857.297 (emmamglass/PATHGENN), a genome-scale metabolic model of Francisella tularensis subsp. holarctica. It holds 3 reactions and 6 genes.
The model file names no subsystems; reactions are grouped by the subsystem or pathway that their identifiers have in BiGG, VMH, KEGG or MetaCyc, so a group may be only a fragment of its pathway.
Gene identifiers with a prefix, such as mmai:sS8_2624, appear to be sequence matches in KEGG and can belong to other species.

reaction | equation | compartment | EC | gene rule | PMID
R07385 | Plasmenylethanolamine + H2O <=> Aminoethanol + 2-Acyl-1-(1-alkenyl)-sn-glycero-3-phosphate + H+ | cytosol | 3.1.4.4 | mmai:sS8_2624 or edl:AAZ33_06715 or xtn:FD63_09840 | -
1-Alkyl-2-acyl-sn-glycero-3-phosphate phosphohydrolase | 2-Acyl-1-alkyl-sn-glycero-3-phosphate + H2O <=> 1-Alkyl-2-acylglycerol + Phosphate | cytosol | 3.1.3.4 | ftl:FTL_1728 | -
Plasmenylethanolamine ethanolamine phosphohydrolase | H2O + Plasmenylethanolamine <=> 1-Alkenyl-2-acylglycerol + H+ + Phosphoethanolamine | cytosol | 3.1.4.3 | ftv:CH67_429 or ftl:FTL_0158 | -